A KEGG organism pathway
Organism: Bacillus sp. WR11 (Prokaryotes > Bacteria > Bacilli > Bacillus)
Genes are placed on KEGG's reference pathway by orthology. The organism may not use every step.
Only part of this genome's gene assignments is listed here.

[Genes]
* rplK (D9C22_00660): large subunit ribosomal protein L11 [K02867]
* D9C22_00810: 50S ribosomal protein L18 [K02881]
* rplU (D9C22_14965): large subunit ribosomal protein L21 [K02888]
* D9C22_14955: 50S ribosomal protein L27 [K02899]
* D9C22_00730: 50S ribosomal protein L3 [K02906]
* rpmG (D9C22_00645): large subunit ribosomal protein L33 [K02913]
* rpmG (D9C22_12705): large subunit ribosomal protein L33 [K02913]
* rpmG (D9C22_13255): large subunit ribosomal protein L33 [K02913]
* D9C22_00855: 50S ribosomal protein L36 [K02919]
* rpsA (D9C22_12230): small subunit ribosomal protein S1 [K02945]
* D9C22_08550: 30S ribosomal protein S16 [K02959]
* D9C22_00775: 30S ribosomal protein S17 [K02961]
* rpsR (D9C22_21935): small subunit ribosomal protein S18 [K02963]
* D9C22_00750: 30S ribosomal protein S19 [K02965]
* rpsB (D9C22_08805): small subunit ribosomal protein S2 [K02967]
* D9C22_15855: 30S ribosomal protein S4 [K02986]
* D9C22_00695: 50S ribosomal protein L7ae-like protein [K07590]

Name of this pathway: Ribosome - Bacillus sp. WR11
KEGG pathway bawr03010
Class: Genetic Information Processing > Translation
